# Cardiolipin Biosynthesis CL(i-13:0/a-25:0/i-12:0/i-12:0)[rac] (SMP0427510)

Organism: Mus musculus
Category: Metabolite Pathway / Metabolic

## Summary
Cardiolipin (CL) is an important component of the inner mitochondrial membrane where it constitutes about 20% of the total lipid composition. It is essential for the optimal function of numerous enzymes that are involved in mitochondrial energy metabolism (Wikipedia). Cardiolipin biosynthesis occurs mainly in the mitochondria, but there also exists an alternative synthesis route for CDP-diacylglycerol that takes place in the endoplasmic reticulum. This second route may supplement this pathway. All membrane-localized enzymes are coloured dark green in the image. First, dihydroxyacetone phosphate (or glycerone phosphate) from glycolysis is used by the cytosolic enzyme glycerol-3-phosphate dehydrogenase [NAD(+)] to synthesize sn-glycerol 3-phosphate. Second, the mitochondrial outer membrane enzyme glycerol-3-phosphate acyltransferase esterifies an acyl-group to the sn-1 position of sn-glycerol 3-phosphate to form 1-acyl-sn-glycerol 3-phosphate (lysophosphatidic acid or LPA). Third, the enzyme 1-acyl-sn-glycerol-3-phosphate acyltransferase converts LPA into phosphatidic acid (PA or 1,2-diacyl-sn-glycerol 3-phosphate) by esterifying an acyl-group to the sn-2 position of the glycerol backbone. PA is then transferred to the inner mitochondrial membrane to continue cardiolipin synthesis. Fourth, magnesium-dependent phosphatidate cytidylyltransferase catalyzes the conversion of PA into CDP-diacylglycerol. Fifth, CDP-diacylglycerol--glycerol-3-phosphate 3-phosphatidyltransferase synthesizes phosphatidylglycerophosphate (PGP). Sixth, phosphatidylglycerophosphatase and protein-tyrosine phosphatase dephosphorylates PGP to form phosphatidylglycerol (PG). Last, cardiolipin synthase catalyzes the synthesis of cardiolipin by transferring a phosphatidyl group from a second CDP-diacylglycerol to PG. It requires a divalent metal cation cofactor.

## References
PMID 3027100, PMID 3755721, PMID 3015943, PMID 1721057, PMID 16682971, PMID 16141072